NAD metabolism in Escherichia coli P0298942 14
Subsystem of AGORA2 Escherichia coli P0298942 14, a genome-scale metabolic model of Escherichia coli P0298942 14, version 2.01. It holds 18 reactions and 16 genes.

1. L-aspartate oxidase, EC 1.4.3.16
   L-aspartate + Water + O2 => Hydrogen peroxide + Ammonium + Oxaloacetate  (cytosol)
   Genes: ECP029894214_RS09365

2. L-aspartate oxidase, EC 1.4.3.16
   L-aspartate + Fumarate => proton + Iminoaspartate + Succinate  (cytosol)

3. quinolinate synthase, EC 4.1.99.-
   Dihydroxyacetone phosphate + Iminoaspartate => 2 Water + hydrogenphosphate + quinolinate(2-)  (cytosol)
   Genes: 1116150.3.1203.peg

4. Nicotinate-Nucleotide Diphosphorylase (Carboxylating), EC 2.4.2.19
   2 proton + 5-Phospho-alpha-D-ribose 1-diphosphate + quinolinate(2-) => Carbon dioxide + Nicotinate D-ribonucleotide + Diphosphate  (cytosol)
   Genes: 1116150.3.500.peg

5. Nicotinate-Nucleotide Adenylyltransferase, EC 2.7.7.1, 2.7.7.18
   ATP + proton + Nicotinate D-ribonucleotide => Deamino-NAD+ + Diphosphate  (cytosol)
   Genes: 1116150.3.1071_4.peg

6. NAD synthase (nh3), EC 6.3.1.5, 6.3.5.1
   ATP + Deamino-NAD+ + Ammonium => AMP + proton + Nicotinamide adenine dinucleotide + Diphosphate  (cytosol)
   Genes: 1116150.3.2272.peg

7. Nicotinate-nucleotide dimethylbenzimidazole phosphoribosyltransferase, EC 2.4.2.21
   5,6-Dimethylbenzimidazole + Nicotinate D-ribonucleotide => N1-(5-Phospho-alpha-D-ribosyl)-5,6-dimethylbenzimidazole + proton + Nicotinate  (cytosol)
   Genes: ECP029894214_RS12090

8. NAPRTase, EC 2.4.2.11
   proton + Nicotinate + 5-Phospho-alpha-D-ribose 1-diphosphate => Nicotinate D-ribonucleotide + Diphosphate  (cytosol)
   Genes: ECP029894214_RS17265

9. Nicotinate D-Ribonucleotide Phosphohydrolase, EC 3.1.3.-, 3.1.3.5
   Water + Nicotinate D-ribonucleotide => Nicotinate D-ribonucleoside + hydrogenphosphate  (cytosol)
   Genes: ECP029894214_RS19740

10. nucleotide phosphatase, EC 2.4.2.1
   proton + Nicotinate + alpha-D-Ribose 1-phosphate <=> Nicotinate D-ribonucleoside + hydrogenphosphate  (cytosol)
   Genes: ECP029894214_RS00175

11. L-aspartate oxidase, EC 1.4.3.16
   L-aspartate + O2 => Hydrogen peroxide + proton + Iminoaspartate  (cytosol)
   Genes: 1116150.3.3172.peg

12. NAD Kinase, EC 2.7.1.23
   ATP + Nicotinamide adenine dinucleotide => ADP + proton + Nicotinamide adenine dinucleotide phosphate  (cytosol)
   Genes: ECP029894214_RS09170

13. NAD kinase (dTTP), EC 2.7.1.23
   dTTP + Nicotinamide adenine dinucleotide => dTDP + proton + Nicotinamide adenine dinucleotide phosphate  (cytosol)
   Genes: ECP029894214_RS09170

14. nicotinamide-nucleotide adenylyltransferase, EC 2.7.7.1, 2.7.7.18
   ATP + proton + NMN => Nicotinamide adenine dinucleotide + Diphosphate  (cytosol)
   Genes: ECP029894214_RS00145

15. NMN phosphatase, EC 3.1.3.2
   ADP + proton + NMN => ATP + N-Ribosylnicotinamide  (cytosol)
   Genes: ECP029894214_RS00145

16. Purine-Nucleoside Phosphorylase, EC 2.4.2.-, 2.4.2.1
   hydrogenphosphate + N-Ribosylnicotinamide <=> proton + Nicotinamide + alpha-D-Ribose 1-phosphate  (cytosol)
   Genes: ECP029894214_RS00175

17. nicotinamidase, EC 3.5.1.19
   Water + Nicotinamide => Nicotinate + Ammonium  (cytosol)
   Genes: ECP029894214_RS13325

18. NAD(P) transhydrogenase (B-specific), EC 1.6.1.1
   Nicotinamide adenine dinucleotide + Nicotinamide adenine dinucleotide phosphate - reduced <=> Nicotinamide adenine dinucleotide - reduced + Nicotinamide adenine dinucleotide phosphate  (cytosol)
   Genes: ECP029894214_RS02410 or ECP029894214_RS14145 or ECP029894214_RS14150

Genes: ECP029894214_RS09365, 1116150.3.3172.peg, ECP029894214_RS09170, 1116150.3.2272.peg, ECP029894214_RS17265, ECP029894214_RS00145, ECP029894214_RS13325, 1116150.3.1071_4.peg, ECP029894214_RS12090, 1116150.3.500.peg, ECP029894214_RS00175, ECP029894214_RS19740, 1116150.3.1203.peg, ECP029894214_RS02410, ECP029894214_RS14145, ECP029894214_RS14150